Cardiolipin Biosynthesis CL(18:1(11Z)/18:1(9Z)/18:1(9Z)/22:5(7Z,10Z,13Z,16Z,19Z)) (SMP0028620, PW029497)

Organism: Homo sapiens
Category: Metabolite Pathway / Metabolic

Summary:
Cardiolipin (CL) is an important component of the inner mitochondrial membrane where it constitutes about 20% of the total lipid composition. It is essential for the optimal function of numerous enzymes that are involved in mitochondrial energy metabolism. (Wikipedia) Cardiolipin biosynthesis occurs mainly in the mitochondria, but there also exists an alternative synthesis route for CDP-diacylglycerol that takes place in the endoplasmic reticulum. This second route may supplement this pathway. All membrane-localized enzymes are coloured dark green in the image. First, dihydroxyacetone phosphate (or glycerone phosphate) from glycolysis is used by the cytosolic enzyme glycerol-3-phosphate dehydrogenase [NAD(+)] to synthesize sn-glycerol 3-phosphate. Second, the mitochondrial outer membrane enzyme glycerol-3-phosphate acyltransferase esterifies an acyl-group to the sn-1 position of sn-glycerol 3-phosphate to form 1-acyl-sn-glycerol 3-phosphate (lysophosphatidic acid or LPA). Third, the enzyme 1-acyl-sn-glycerol-3-phosphate acyltransferase converts LPA into phosphatidic acid (PA or 1,2-diacyl-sn-glycerol 3-phosphate) by esterifying an acyl-group to the sn-2 position of the glycerol backbone. PA is then transferred to the inner mitochondrial membrane to continue cardiolipin synthesis. Fourth, magnesium-dependent phosphatidate cytidylyltransferase catalyzes the conversion of PA into CDP-diacylglycerol. Fifth, CDP-diacylglycerol--glycerol-3-phosphate 3-phosphatidyltransferase synthesizes phosphatidylglycerophosphate (PGP). Sixth, phosphatidylglycerophosphatase and protein-tyrosine phosphatase dephosphorylates PGP to form phosphatidylglycerol (PG). Last, cardiolipin synthase catalyzes the synthesis of cardiolipin by transferring a phosphatidyl group from a second CDP-diacylglycerol to PG. It requires a divalent metal cation cofactor.

Reactions:
1. NADH + Dihydroxyacetone phosphate + Hydrogen Ion => NAD + Glycerol 3-phosphate; catalyst: Glycerol-3-phosphate dehydrogenase [NAD(+)], cytoplasmic (GPD1)
2. Glycerol 3-phosphate + cis-Vaccenoyl-CoA => Coenzyme A + LPA(18:1(11Z)/0:0); catalyst: Glycerol-3-phosphate acyltransferase 1, mitochondrial (GPAM)
3. Oleoyl-CoA + LPA(18:1(11Z)/0:0) => Coenzyme A + PA(18:1(11Z)/18:1(9Z)); catalyst: 1-acyl-sn-glycerol-3-phosphate acyltransferase epsilon (AGPAT5)
4. Cytidine triphosphate + PA(18:1(11Z)/18:1(9Z)) => CDP-DG(18:1(11Z)/18:1(9Z)) + Pyrophosphate; catalyst: Phosphatidate cytidylyltransferase 2 (CDS2); EC 2.7.7.41
5. CDP-DG(18:1(11Z)/18:1(9Z)) + Glycerol 3-phosphate => Cytidine monophosphate + PGP(18:1(11Z)/18:1(9Z)); catalyst: CDP-diacylglycerol--glycerol-3-phosphate 3-phosphatidyltransferase, mitochondrial (PGS1); EC 2.7.8.5
6. PGP(18:1(11Z)/18:1(9Z)) + Water => PG(18:1(11Z)/18:1(9Z)) + Phosphate; catalyst: Phosphatidylglycerophosphatase and protein-tyrosine phosphatase 1 (PTPMT1)
7. CDP-DG(18:1(9Z)/22:5(7Z,10Z,13Z,16Z,19Z)) + PG(18:1(11Z)/18:1(9Z)) => Cytidine monophosphate + CL(18:1(11Z)/18:1(9Z)/18:1(9Z)/22:5(7Z,10Z,13Z,16Z,19Z)); catalyst: Cardiolipin synthase (CRLS1)

Linked pathways:
Glycolysis via Dihydroxyacetone phosphate

Proteins:
Phosphatidate cytidylyltransferase 2 (CDS2, O95674); Cardiolipin synthase (CRLS1, Q9UJA2); CDP-diacylglycerol--glycerol-3-phosphate 3-phosphatidyltransferase, mitochondrial (PGS1, Q32NB8); Glycerol-3-phosphate acyltransferase 1, mitochondrial (GPAM, Q9HCL2); Glycerol-3-phosphate dehydrogenase [NAD(+)], cytoplasmic (GPD1, P21695); Phosphatidylglycerophosphatase and protein-tyrosine phosphatase 1 (PTPMT1, Q8WUK0); 1-acyl-sn-glycerol-3-phosphate acyltransferase epsilon (AGPAT5, Q9NUQ2)

Metabolites:
CDP-DG(18:1(11Z)/18:1(9Z)); CDP-DG(18:1(9Z)/22:5(7Z,10Z,13Z,16Z,19Z)); CL(18:1(11Z)/18:1(9Z)/18:1(9Z)/22:5(7Z,10Z,13Z,16Z,19Z)); Coenzyme A; Cytidine monophosphate; Cytidine triphosphate; Dihydroxyacetone phosphate; Glycerol 3-phosphate; Hydrogen Ion; LPA(18:1(11Z)/0:0); NAD; NADH; Oleoyl-CoA; PA(18:1(11Z)/18:1(9Z)); PG(18:1(11Z)/18:1(9Z)); PGP(18:1(11Z)/18:1(9Z)); Phosphate; Pyrophosphate; Water; cis-Vaccenoyl-CoA

References:
PMID 16678169, PMID 21173190, PMID 22409430, PMID 18238778, PMID 16460752, PMID 24549054, PMID 7772607, PMID 14702039, PMID 17974005